One subsystem of AGORA2 Escherichia coli TW07945, a genome-scale metabolic model of Escherichia coli TW07945, version 2.01: 4 reactions and 4 genes.

- L-Carnitinyl-CoA <-> crotonobetainyl-CoA + H2O in the cytosol. Carnityl-CoA dehydratse (EC 4.2.1.149), encoded by ECTW07945_RS24165.
- 2,3-Dihydroxybenzoate + ATP + H+ -> (2,3-Dihydroxybenzoyl)adenylate + Diphosphate in the cytosol. 2,3-dihydroxybenzoate adenylate synthase (EC 2.7.7.58), encoded by ECTW07945_RS21445.
- NADP+ + Protein dithiol <-> H+ + NADPH + Protein disulfide in the cytosol. NADPH protein-disulfide oxidoreductase, encoded by ECTW07945_RS01225.
- H2O + Peptide-L-methionine + Oxidized thioredoxin <-> Peptide-L-methionine (R)-S-oxide + Reduced thioredoxin in the cytosol. Peptide-methionine thioredoxin-disulfide S-oxidoreductase, encoded by ECTW07945_RS13955.

Genes: ECTW07945_RS24165, ECTW07945_RS21445, ECTW07945_RS01225, ECTW07945_RS13955

Subsystem: Others